# Cardiolipin Biosynthesis CL(22:5(4Z,7Z,10Z,13Z,16Z)/20:2(11Z,14Z)/20:3(11Z,14Z,17Z)/18:0) (SMP0247468)

Organism: Homo sapiens
Category: Metabolite Pathway / Metabolic

## Reactions among these elements
1. Dihydroxyacetone phosphate + NADH => Glycerol 3-phosphate + NAD; catalyst: Glycerol-3-phosphate dehydrogenase [NAD(+)], cytoplasmic (GPD1)
2. Osbondoyl-CoA + Glycerol 3-phosphate => Coenzyme A + LysoPA(22:5(4Z,7Z,10Z,13Z,16Z)/0:0); catalyst: Glycerol-3-phosphate acyltransferase (GPAM)

## Proteins
Glycerol-3-phosphate dehydrogenase [NAD(+)], cytoplasmic (GPD1, P21695); 1-Acyl-sn-glycerol-3-phosphate acyltransferase epsilon (AGPAT5, Q9NUQ2); Phosphatidate cytidylyltransferase 2 (CDS2, O95674); CDP-diacylglycerol--glycerol-3-phosphate 3-phosphatidyltransferase, mitochondrial (PGS1, Q32NB8); Phosphatidylglycerophosphatase and protein-tyrosine phosphatase 1 (PTPMT1, Q8WUK0); Cardiolipin synthase (CRLS1, Q9UJA2); Glycerol-3-phosphate acyltransferase

## Genes in the diagram
GPAM

## Metabolites
Coenzyme A; Cytidine monophosphate; Cytidine triphosphate; Dihydroxyacetone phosphate; Eicosadienoyl-CoA; Glycerol 3-phosphate; Hydrogen Ion; LysoPA(22:5(4Z,7Z,10Z,13Z,16Z)/0:0); NAD; NADH; Osbondoyl-CoA; PA(22:5(4Z,7Z,10Z,13Z,16Z)/20:2(11Z,14Z)); PG(16:0/16:0); Phosphate; Pyrophosphate; Water

## Summary
Cardiolipin (CL) is an important component of the inner mitochondrial membrane where it constitutes about 20% of the total lipid composition. It is essential for the optimal function of numerous enzymes that are involved in mitochondrial energy metabolism (Wikipedia). Cardiolipin biosynthesis occurs mainly in the mitochondria, but there also exists an alternative synthesis route for CDP-diacylglycerol that takes place in the endoplasmic reticulum. This second route may supplement this pathway. All membrane-localized enzymes are coloured dark green in the image. First, dihydroxyacetone phosphate (or glycerone phosphate) from glycolysis is used by the cytosolic enzyme glycerol-3-phosphate dehydrogenase [NAD(+)] to synthesize sn-glycerol 3-phosphate. Second, the mitochondrial outer membrane enzyme glycerol-3-phosphate acyltransferase esterifies an acyl-group to the sn-1 position of sn-glycerol 3-phosphate to form 1-acyl-sn-glycerol 3-phosphate (lysophosphatidic acid or LPA). Third, the enzyme 1-acyl-sn-glycerol-3-phosphate acyltransferase converts LPA into phosphatidic acid (PA or 1,2-diacyl-sn-glycerol 3-phosphate) by esterifying an acyl-group to the sn-2 position of the glycerol backbone. PA is then transferred to the inner mitochondrial membrane to continue cardiolipin synthesis. Fourth, magnesium-dependent phosphatidate cytidylyltransferase catalyzes the conversion of PA into CDP-diacylglycerol. Fifth, CDP-diacylglycerol--glycerol-3-phosphate 3-phosphatidyltransferase synthesizes phosphatidylglycerophosphate (PGP). Sixth, phosphatidylglycerophosphatase and protein-tyrosine phosphatase dephosphorylates PGP to form phosphatidylglycerol (PG). Last, cardiolipin synthase catalyzes the synthesis of cardiolipin by transferring a phosphatidyl group from a second CDP-diacylglycerol to PG. It requires a divalent metal cation cofactor.

## References
PMID 16678169, PMID 21173190, PMID 22409430, PMID 18238778, PMID 24549054, PMID 7772607, PMID 14702039, PMID 17974005